Pathway: Biosynthesis of cofactors - Azoarcus sp. CIB (part 2 of 2)
KEGG pathway azi01240
Organism: Azoarcus sp. CIB (Prokaryotes > Bacteria > Betaproteobacteria > Azoarcus)
Derived from the reference map by orthology, which does not show that the pathway is active here.

[Cobalamin biosynthesis, anaerobic, uroporphyrinogen III => sirohydrochlorin => cobyrinate a,c-diamide (module M00924, partly present)]
1. Uroporphyrinogen III => Precorrin 2. 2 S-Adenosyl-L-methionine + Uroporphyrinogen III <=> 2 S-Adenosyl-L-homocysteine + Precorrin 2 (R03194, EC 2.1.1.107). Catalysed by uroporphyrin-III C-methyltransferase: AzCIB_0739, AzCIB_3607; uroporphyrin-III C-methyltransferase: AzCIB_0793.
2. Precorrin 2 => Sirohydrochlorin. Reaction R03947. No gene is listed for this step.
3. Sirohydrochlorin => Cobalt-sirohydrochlorin. Sirohydrochlorin + Cobalt ion <=> Cobalt-sirohydrochlorin + 2 H+ (R05807, EC 4.99.1.3). Catalysed by sirohydrochlorin cobaltochelatase: AzCIB_3991, AzCIB_4132.
4. Cobalt-sirohydrochlorin => Cobalt-factor III. Cobalt-sirohydrochlorin + S-Adenosyl-L-methionine <=> Cobalt-factor III + S-Adenosyl-L-homocysteine (R05808, EC 2.1.1.151). Catalysed by precorrin-2/cobalt-factor-2 C20-methyltransferase: AzCIB_4136.
5. Cobalt-factor III => Cobalt-precorrin 4. S-Adenosyl-L-methionine + Cobalt-factor III + Reduced acceptor <=> S-Adenosyl-L-homocysteine + Cobalt-precorrin 4 + Acceptor (R11580, EC 2.1.1.272). Catalysed by precorrin-3B C17-methyltransferase / cobalt-factor III methyltransferase: AzCIB_4141.
6. Cobalt-precorrin 4 => Cobalt-precorrin 5A. Cobalt-precorrin 4 + S-Adenosyl-L-methionine <=> Cobalt-precorrin 5A + S-Adenosyl-L-homocysteine (R05810, EC 2.1.1.271). Catalysed by precorrin-4/cobalt-precorrin-4 C11-methyltransferase: AzCIB_4131.
7. Cobalt-precorrin 5A => Cobalt-precorrin 5B. Cobalt-precorrin 5A + H2O <=> Cobalt-precorrin 5B + Acetaldehyde (R07772, EC 3.7.1.12). Catalysed by cobalt-precorrin 5A hydrolase: AzCIB_4137, AzCIB_4138.
8. Cobalt-precorrin 5B => Cobalt-precorrin 6. Cobalt-precorrin 5B + S-Adenosyl-L-methionine <=> Cobalt-precorrin 6 + S-Adenosyl-L-homocysteine (R07773, EC 2.1.1.195). Catalysed by cobalt-precorrin-5B (C1)-methyltransferase: AzCIB_4134.
9. Cobalt-precorrin 6 => Cobalt-dihydro-precorrin 6. Reaction R05812. No gene is listed for this step.
10. Cobalt-dihydro-precorrin 6 => Cobalt-precorrin 7. Cobalt-dihydro-precorrin 6 + S-Adenosyl-L-methionine <=> Cobalt-precorrin 7 + S-Adenosyl-L-homocysteine + CO2 (R07774, EC 2.1.1.196). Catalysed by precorrin-6B C5,15-methyltransferase / cobalt-precorrin-6B C5,C15-methyltransferase: AzCIB_4135.
11. Cobalt-precorrin 7 => Cobalt-precorrin 8. Cobalt-precorrin 7 + S-Adenosyl-L-methionine <=> Cobalt-precorrin 8 + S-Adenosyl-L-homocysteine (R07775, EC 2.1.1.289). Catalysed by precorrin-6B C5,15-methyltransferase / cobalt-precorrin-6B C5,C15-methyltransferase: AzCIB_4135.
12. Cobalt-precorrin 8 <=> Cobyrinate (R05814, EC 5.4.99.60). Catalysed by precorrin-8X/cobalt-precorrin-8 methylmutase: AzCIB_4133.
13. Cobyrinate => Cob(II)yrinate a,c diamide. Cobyrinate + 2 L-Glutamine + 2 ATP + 2 H2O <=> Cob(II)yrinate a,c diamide + 2 L-Glutamate + 2 ADP + 2 Orthophosphate (R05815, EC 6.3.5.11). Catalysed by cobyrinic acid a,c-diamide synthase: AzCIB_0524.

[Cobalamin biosynthesis, cobyrinate a,c-diamide => cobalamin (module M00122, partly present)]
1. Cob(II)yrinate a,c diamide => Adenosyl cobyrinate a,c diamide. 2 ATP + 2 Cob(II)yrinate a,c diamide + [Reduced NADPH---hemoprotein reductase] <=> 2 Triphosphate + 2 Adenosyl cobyrinate a,c diamide + [Oxidized NADPH---hemoprotein reductase] (R12184, EC 2.5.1.17). Catalysed by cob(I)alamin adenosyltransferase: AzCIB_0899; cob(I)alamin adenosyltransferase: AzCIB_0522.
2. Adenosyl cobyrinate a,c diamide => Adenosyl cobyrinate hexaamide. Adenosyl cobyrinate a,c diamide + 4 L-Glutamine + 4 ATP + 4 H2O <=> Adenosyl cobyrinate hexaamide + 4 L-Glutamate + 4 Orthophosphate + 4 ADP (R05225, EC 6.3.5.10). Catalysed by adenosylcobyric acid synthase: AzCIB_4123.
3. Adenosyl cobyrinate hexaamide => Adenosyl cobinamide. ATP + Adenosyl cobyrinate hexaamide + (R)-1-Aminopropan-2-ol <=> ADP + Orthophosphate + Adenosyl cobinamide (R07302, EC 6.3.1.10). Catalysed by cobalamin biosynthesis protein CobC: AzCIB_4125; adenosylcobinamide-phosphate synthase: AzCIB_2937, AzCIB_4124.
4. Adenosyl cobinamide => Adenosyl cobinamide phosphate. Adenosyl cobinamide + ATP <=> Adenosyl cobinamide phosphate + ADP (R05221, EC 2.7.1.156). Catalysed by adenosylcobinamide kinase / adenosylcobinamide-phosphate guanylyltransferase: AzCIB_0518. Alternatively: Adenosyl cobinamide + GTP <=> Adenosyl cobinamide phosphate + GDP (R06558, EC 2.7.1.156). Catalysed by adenosylcobinamide kinase / adenosylcobinamide-phosphate guanylyltransferase: AzCIB_0518.
- Alternative to steps 3-4: Adenosyl cobyrinate hexaamide => Adenosyl cobinamide phosphate. Adenosyl cobyrinate hexaamide + D-1-Aminopropan-2-ol O-phosphate + ATP <=> Adenosyl cobinamide phosphate + ADP + Orthophosphate (R06529, EC 6.3.1.10). Catalysed by cobalamin biosynthesis protein CobC: AzCIB_4125; adenosylcobinamide-phosphate synthase: AzCIB_2937, AzCIB_4124.
5. Adenosyl cobinamide phosphate => Adenosine-GDP-cobinamide. Adenosyl cobinamide phosphate + GTP <=> Adenosine-GDP-cobinamide + Diphosphate (R05222, EC 2.7.7.62). Catalysed by adenosylcobinamide kinase / adenosylcobinamide-phosphate guanylyltransferase: AzCIB_0518.
6. New starting compound: Dimethylbenzimidazole => N1-(5-Phospho-alpha-D-ribosyl)-5,6-dimethylbenzimidazole. Reaction R04148. No gene is listed for this step.
7. N1-(5-Phospho-alpha-D-ribosyl)-5,6-dimethylbenzimidazole => alpha-Ribazole. N1-(5-Phospho-alpha-D-ribosyl)-5,6-dimethylbenzimidazole + H2O <=> alpha-Ribazole + Orthophosphate (R04594, EC 3.1.3.73). Catalysed by alpha-ribazole phosphatase: AzCIB_0513.
8. Adenosine-GDP-cobinamide + alpha-Ribazole => Cobamide coenzyme. Cobamide coenzyme + GMP <=> Adenosine-GDP-cobinamide + alpha-Ribazole (R05223, EC 2.7.8.26). Catalysed by adenosylcobinamide-GDP ribazoletransferase: AzCIB_0514.

[Cobalamin biosynthesis, aerobic, uroporphyrinogen III => precorrin 2 => cobyrinate a,c-diamide (module M00925, partly present)]
1. Uroporphyrinogen III => Precorrin 2. Reaction R03194 (AzCIB_0739, AzCIB_3607, AzCIB_0793), as in step 1 of module M00924.
2. Precorrin 2 => Precorrin 3A. S-Adenosyl-L-methionine + Precorrin 2 <=> S-Adenosyl-L-homocysteine + Precorrin 3A + H+ (R03948, EC 2.1.1.130). Catalysed by precorrin-2/cobalt-factor-2 C20-methyltransferase: AzCIB_4136.
3. Precorrin 3A => Precorrin 3B. Reaction R05217. No gene is listed for this step.
4. Precorrin 3B => Precorrin 4. S-Adenosyl-L-methionine + Precorrin 3B <=> S-Adenosyl-L-homocysteine + Precorrin 4 (R05180, EC 2.1.1.131). Catalysed by precorrin-3B C17-methyltransferase / cobalt-factor III methyltransferase: AzCIB_4141.
5. Precorrin 4 => Precorrin 5. S-Adenosyl-L-methionine + Precorrin 4 <=> S-Adenosyl-L-homocysteine + Precorrin 5 (R05181, EC 2.1.1.133). Catalysed by precorrin-4/cobalt-precorrin-4 C11-methyltransferase: AzCIB_4131.
6. Precorrin 5 => Precorrin 6X. Reaction R05219. No gene is listed for this step.
7. Precorrin 6X => Precorrin 6Y. Reaction R05150. No gene is listed for this step.
8. Precorrin 6Y => Precorrin 8X. 2 S-Adenosyl-L-methionine + Precorrin 6Y <=> 2 S-Adenosyl-L-homocysteine + Precorrin 8X + CO2 (R05149, EC 2.1.1.132). Catalysed by precorrin-6B C5,15-methyltransferase / cobalt-precorrin-6B C5,C15-methyltransferase: AzCIB_4135.
9. Precorrin 8X <=> Hydrogenobyrinate (R05177, EC 5.4.99.61). Catalysed by precorrin-8X/cobalt-precorrin-8 methylmutase: AzCIB_4133.
10. Hydrogenobyrinate => Hydrogenobyrinate a,c diamide. Hydrogenobyrinate + 2 L-Glutamine + 2 ATP + 2 H2O <=> Hydrogenobyrinate a,c diamide + 2 Orthophosphate + 2 L-Glutamate + 2 ADP (R05224, EC 6.3.5.9). Catalysed by cobyrinic acid a,c-diamide synthase: AzCIB_0524.
11. Hydrogenobyrinate a,c diamide => Cob(II)yrinate a,c diamide. Hydrogenobyrinate a,c diamide + Cobalt ion + ATP + H2O <=> Cob(II)yrinate a,c diamide + Orthophosphate + ADP + H+ (R05227, EC 6.6.1.2). Catalysed by cobaltochelatase CobS: AzCIB_3474; cobaltochelatase CobT: AzCIB_3475.

[De novo pyrimidine biosynthesis, glutamine (+ PRPP) => UMP (module M00051, partly present)]
1. L-Glutamine => Carbamoyl phosphate. 2 ATP + L-Glutamine + HCO3- + H2O <=> 2 ADP + Orthophosphate + L-Glutamate + Carbamoyl phosphate (R00575, EC 6.3.5.5). Catalysed by carbamoyl-phosphate synthase large subunit: AzCIB_3009; carbamoyl-phosphate synthase small subunit: AzCIB_3010.
2. Carbamoyl phosphate => N-Carbamoyl-L-aspartate. Carbamoyl phosphate + L-Aspartate <=> Orthophosphate + N-Carbamoyl-L-aspartate (R01397, EC 2.1.3.2). Catalysed by aspartate carbamoyltransferase catalytic subunit: AzCIB_3892.
3. N-Carbamoyl-L-aspartate => (S)-Dihydroorotate. (S)-Dihydroorotate + H2O <=> N-Carbamoyl-L-aspartate (R01993, EC 3.5.2.3). Catalysed by dihydroorotase: AzCIB_3799, AzCIB_3893.
4. (S)-Dihydroorotate => Orotate. (S)-Dihydroorotate + Quinone <=> Orotate + Hydroquinone (R01868, EC 1.3.5.2). Catalysed by dihydroorotate dehydrogenase: AzCIB_1884.
5. Orotate + 5-Phospho-alpha-D-ribose 1-diphosphate => Orotidine 5'-phosphate. Orotidine 5'-phosphate + Diphosphate <=> Orotate + 5-Phospho-alpha-D-ribose 1-diphosphate (R01870, EC 2.4.2.10). Catalysed by orotate phosphoribosyltransferase: AzCIB_4285.
6. Orotidine 5'-phosphate => UMP. Orotidine 5'-phosphate <=> UMP + CO2 (R00965, EC 4.1.1.23). Catalysed by orotidine-5'-phosphate decarboxylase: AzCIB_4180.

[Thiamine biosynthesis, prokaryotes, AIR (+ DXP/tyrosine) => TMP/TPP (module M00127, partly present)]
1. Sulfur-carrier protein => Adenylyl-[sulfur-carrier protein]. Reaction R07459. No gene is listed for this step.
2. Adenylyl-[sulfur-carrier protein] => Thiocarboxy-[sulfur-carrier protein]. Reaction R07461. No gene is listed for this step.
3. New starting compound: L-Tyrosine => Iminoglycine. Reaction R10246. No gene is listed for this step.
4. 1-Deoxy-D-xylulose 5-phosphate + Iminoglycine + Thiocarboxy-[sulfur-carrier protein] => 2-[(2R,5Z)-2-Carboxy-4-methylthiazol-5(2H)-ylidene]ethyl phosphate. 1-Deoxy-D-xylulose 5-phosphate + Iminoglycine + Thiocarboxy-[sulfur-carrier protein] <=> 2-[(2R,5Z)-2-Carboxy-4-methylthiazol-5(2H)-ylidene]ethyl phosphate + Sulfur-carrier protein + 2 H2O (R10247, EC 2.8.1.10). Catalysed by thiazole synthase: AzCIB_3468, AzCIB_3854, AzCIB_4394.
5. 2-[(2R,5Z)-2-Carboxy-4-methylthiazol-5(2H)-ylidene]ethyl phosphate => 2-(2-Carboxy-4-methylthiazol-5-yl)ethyl phosphate. Reaction R09977. No gene is listed for this step.
6. New starting compound: Aminoimidazole ribotide => 4-Amino-2-methyl-5-(phosphooxymethyl)pyrimidine. Aminoimidazole ribotide + S-Adenosyl-L-methionine <=> 4-Amino-2-methyl-5-(phosphooxymethyl)pyrimidine + 5'-Deoxyadenosine + L-Methionine + Formate + CO (R03472, EC 4.1.99.17). Catalysed by phosphomethylpyrimidine synthase: AzCIB_3867.
7. 4-Amino-2-methyl-5-(phosphooxymethyl)pyrimidine => 4-Amino-5-hydroxymethyl-2-methylpyrimidine diphosphate. ATP + 4-Amino-2-methyl-5-(phosphooxymethyl)pyrimidine <=> ADP + 4-Amino-5-hydroxymethyl-2-methylpyrimidine diphosphate (R04509, EC 2.7.4.7). Catalysed by hydroxymethylpyrimidine/phosphomethylpyrimidine kinase: AzCIB_3865, AzCIB_3882.
8. 4-Amino-5-hydroxymethyl-2-methylpyrimidine diphosphate + 2-(2-Carboxy-4-methylthiazol-5-yl)ethyl phosphate => Thiamin monophosphate. 4-Amino-5-hydroxymethyl-2-methylpyrimidine diphosphate + 2-(2-Carboxy-4-methylthiazol-5-yl)ethyl phosphate <=> Thiamin monophosphate + Diphosphate + CO2 (R10712, EC 2.5.1.3). Catalysed by thiamine-phosphate pyrophosphorylase: AzCIB_3881.
9. Thiamin monophosphate => Thiamin diphosphate. ATP + Thiamin monophosphate <=> ADP + Thiamin diphosphate (R00617, EC 2.7.4.16). Catalysed by thiamine-monophosphate kinase: AzCIB_4255.

[Pyridoxal phosphate biosynthesis, erythrose-4P => pyridoxal-P (module M00124, partly present)]
1. D-Erythrose 4-phosphate <=> 4-Phospho-D-erythronate. D-Erythrose 4-phosphate + NAD+ + H2O <=> 4-Phospho-D-erythronate + NADH + H+ (R01825, EC 1.2.1.72). Catalysed by D-erythrose 4-phosphate dehydrogenase: AzCIB_0620.
2. 4-Phospho-D-erythronate <=> 2-Oxo-3-hydroxy-4-phosphobutanoate. Reaction R04210. No gene is listed for this step.
3. 2-Oxo-3-hydroxy-4-phosphobutanoate <=> O-Phospho-4-hydroxy-L-threonine. O-Phospho-4-hydroxy-L-threonine + 2-Oxoglutarate <=> 2-Oxo-3-hydroxy-4-phosphobutanoate + L-Glutamate (R05085, EC 2.6.1.52). Catalysed by phosphoserine aminotransferase: AzCIB_3620.
4. O-Phospho-4-hydroxy-L-threonine => 2-Amino-3-oxo-4-phosphonooxybutyrate. O-Phospho-4-hydroxy-L-threonine + NAD+ <=> 2-Amino-3-oxo-4-phosphonooxybutyrate + NADH + H+ (R05681, EC 1.1.1.262). Catalysed by 4-hydroxythreonine-4-phosphate dehydrogenase: AzCIB_0807.
5. 2-Amino-3-oxo-4-phosphonooxybutyrate => 3-Amino-2-oxopropyl phosphate. 2-Amino-3-oxo-4-phosphonooxybutyrate <=> 3-Amino-2-oxopropyl phosphate + CO2 (R07406, EC 1.1.1.262). Catalysed by 4-hydroxythreonine-4-phosphate dehydrogenase: AzCIB_0807.
6. 3-Amino-2-oxopropyl phosphate => Pyridoxine phosphate. 3-Amino-2-oxopropyl phosphate + 1-Deoxy-D-xylulose 5-phosphate <=> Pyridoxine phosphate + Orthophosphate + 2 H2O (R05838, EC 2.6.99.2). Catalysed by pyridoxine 5-phosphate synthase: AzCIB_2784.
7. Pyridoxine phosphate => Pyridoxal phosphate. Reaction R00278. No gene is listed for this step.

[Pantothenate biosynthesis, valine/L-aspartate => pantothenate (module M00119, partly present)]
1. L-Valine <=> 3-Methyl-2-oxobutanoic acid. L-Valine + 2-Oxoglutarate <=> 3-Methyl-2-oxobutanoic acid + L-Glutamate (R01214, EC 2.6.1.42). Catalysed by branched-chain amino acid aminotransferase: AzCIB_0904.
2. 3-Methyl-2-oxobutanoic acid => 2-Dehydropantoate. 5,10-Methylenetetrahydrofolate + 3-Methyl-2-oxobutanoic acid + H2O <=> Tetrahydrofolate + 2-Dehydropantoate (R01226, EC 2.1.2.11). Catalysed by 3-methyl-2-oxobutanoate hydroxymethyltransferase: AzCIB_3517.
3. 2-Dehydropantoate => (R)-Pantoate. (R)-Pantoate + NADP+ <=> 2-Dehydropantoate + NADPH + H+ (R02472, EC 1.1.1.169). Catalysed by 2-dehydropantoate 2-reductase: AzCIB_1950.
4. New starting compound: L-Aspartate => beta-Alanine. Reaction R00489. No gene is listed for this step.
5. (R)-Pantoate + beta-Alanine => Pantothenate. ATP + (R)-Pantoate + beta-Alanine <=> AMP + Diphosphate + Pantothenate (R02473, EC 6.3.2.1). Catalysed by pantoate--beta-alanine ligase: AzCIB_3518.

[C1-unit interconversion, prokaryotes (module M00140, partly present)]
1. Tetrahydrofolate => 5,10-Methylenetetrahydrofolate. 5,10-Methylenetetrahydrofolate + Glycine + H2O <=> Tetrahydrofolate + L-Serine (R00945, EC 2.1.2.1). Catalysed by glycine hydroxymethyltransferase: AzCIB_0885, AzCIB_1169, AzCIB_2134.
2. 5,10-Methylenetetrahydrofolate <=> 5,10-Methenyltetrahydrofolate. 5,10-Methylenetetrahydrofolate + NADP+ <=> 5,10-Methenyltetrahydrofolate + NADPH (R01220, EC 1.5.1.5). Catalysed by methylenetetrahydrofolate dehydrogenase (NADP+) / methenyltetrahydrofolate cyclohydrolase: AzCIB_0992.
3. 5,10-Methenyltetrahydrofolate <=> 10-Formyltetrahydrofolate. 5,10-Methenyltetrahydrofolate + H2O <=> 10-Formyltetrahydrofolate + H+ (R01655, EC 3.5.4.9). Catalysed by methylenetetrahydrofolate dehydrogenase (NADP+) / methenyltetrahydrofolate cyclohydrolase: AzCIB_0992.
4. 10-Formyltetrahydrofolate => Tetrahydrofolate. Reaction R00943. No gene is listed for this step.

[Further reactions]
- 2-Succinylbenzoyl-CoA => 1,4-Dihydroxy-2-naphthoyl-CoA. 2-Succinylbenzoyl-CoA <=> 1,4-Dihydroxy-2-naphthoyl-CoA + H2O (R07263, EC 4.1.3.36). Catalysed by naphthoate synthase: AzCIB_1513, AzCIB_2502.
- Demethylmenaquinol => Menaquinol. Demethylmenaquinol + S-Adenosyl-L-methionine <=> Menaquinol + S-Adenosyl-L-homocysteine (R09736, EC 2.1.1.163). Catalysed by demethylmenaquinone methyltransferase / 2-methoxy-6-polyprenyl-1,4-benzoquinol methylase: AzCIB_0092.
- Coproporphyrin III => Fe-coproporphyrin III. Fe-coproporphyrin III + 2 H+ <=> Coproporphyrin III + Fe2+ (R11329, EC 4.99.1.9). Catalysed by protoporphyrin/coproporphyrin ferrochelatase: AzCIB_3017.
- D-Mannose 1-phosphate => GDP-mannose. GTP + D-Mannose 1-phosphate <=> Diphosphate + GDP-mannose (R00885, EC 2.7.7.13). Catalysed by mannose-1-phosphate guanylyltransferase: AzCIB_0833.
- D-Glucose 1-phosphate => UDP-glucose. UTP + D-Glucose 1-phosphate <=> Diphosphate + UDP-glucose (R00289, EC 2.7.7.9). Catalysed by UTP--glucose-1-phosphate uridylyltransferase: AzCIB_2755.
- UDP-glucose => UDP-glucuronate. UDP-glucose + H2O + 2 NAD+ <=> UDP-glucuronate + 2 NADH + 2 H+ (R00286, EC 1.1.1.22). Catalysed by UDPglucose 6-dehydrogenase: AzCIB_0832, AzCIB_3612.
- (2S)-2-Phospholactate => (2S)-Lactyl-2-diphospho-5'-guanosine. (2S)-2-Phospholactate + GTP <=> (2S)-Lactyl-2-diphospho-5'-guanosine + Diphosphate (R09397, EC 2.7.7.68). Catalysed by 2-phospho-L-lactate/phosphoenolpyruvate guanylyltransferase: AzCIB_1482.
- (2R)-O-Phospho-3-sulfolactate => (2R)-3-Sulfolactate. (2R)-O-Phospho-3-sulfolactate + H2O <=> (2R)-3-Sulfolactate + Orthophosphate (R05789, EC 3.1.3.71). Catalysed by 2-phosphosulfolactate phosphatase: AzCIB_1953.
- 3-Aminopropanal => beta-Alanine. 3-Aminopropanal + NAD+ + H2O <=> beta-Alanine + NADH + H+ (R00904, EC 1.2.1.3). Catalysed by aldehyde dehydrogenase (NAD+): AzCIB_3387.
- 8-Amino-7-(carboxyamino)nonanoate => Dethiobiotin. 8-Amino-7-(carboxyamino)nonanoate + ATP <=> Dethiobiotin + ADP + Orthophosphate (R12934, EC 6.3.3.3). Catalysed by dethiobiotin synthetase: AzCIB_2208.
- Siroheme => 12,18-Didecarboxysiroheme. Siroheme <=> 12,18-Didecarboxysiroheme + 2 CO2 (R12000, EC 4.1.1.111). Catalysed by siroheme decarboxylase: AzCIB_3602, AzCIB_3603, AzCIB_3604.
- Chorismate => 4-Amino-4-deoxychorismate. Chorismate + L-Glutamine <=> 4-Amino-4-deoxychorismate + L-Glutamate (R01716, EC 2.6.1.85). Catalysed by para-aminobenzoate synthetase component I: AzCIB_1175; para-aminobenzoate synthetase / 4-amino-4-deoxychorismate lyase: AzCIB_2171.
- 4-Amino-4-deoxychorismate => 4-Aminobenzoate. 4-Amino-4-deoxychorismate <=> 4-Aminobenzoate + Pyruvate (R05553, EC 4.1.3.38). Catalysed by para-aminobenzoate synthetase / 4-amino-4-deoxychorismate lyase: AzCIB_2171.
- Phylloquinone => Phylloquinol. Phylloquinone + NADH + H+ <=> Phylloquinol + NAD+ (R03816, EC 1.6.5.2). Catalysed by NAD(P)H dehydrogenase (quinone): AzCIB_1217, AzCIB_3542; NAD(P)H dehydrogenase (quinone): AzCIB_1100, AzCIB_4427.
- Heme => Heme O. Heme + H2O + trans,trans-Farnesyl diphosphate <=> Heme O + Diphosphate (R07411, EC 2.5.1.141). Catalysed by heme o synthase: AzCIB_3702.
- Heme O => Heme A. Heme O + H2O + 2 Acceptor <=> Heme A + 2 Reduced acceptor (R07412, EC 1.17.99.9). Catalysed by heme a synthase: AzCIB_3703.
- GTP => 7,8-Dihydroneopterin 3'-triphosphate. GTP + H2O <=> 7,8-Dihydroneopterin 3'-triphosphate + Formate (R00424, EC 3.5.4.16). Catalysed by GTP cyclohydrolase IA: AzCIB_1557, AzCIB_2530; GTP cyclohydrolase IB: AzCIB_3316.
- 7,8-Dihydroneopterin 3'-triphosphate => 6-Pyruvoyltetrahydropterin. 7,8-Dihydroneopterin 3'-triphosphate <=> 6-Pyruvoyltetrahydropterin + Triphosphate (R04286, EC 4.2.3.12). Catalysed by 6-pyruvoyltetrahydropterin/6-carboxytetrahydropterin synthase: AzCIB_3553.
- 4-Methyl-5-(2-phosphooxyethyl)thiazole + 4-Amino-5-hydroxymethyl-2-methylpyrimidine diphosphate => Thiamin monophosphate. 4-Amino-5-hydroxymethyl-2-methylpyrimidine diphosphate + 4-Methyl-5-(2-phosphooxyethyl)thiazole <=> Diphosphate + Thiamin monophosphate (R03223, EC 2.5.1.3). Catalysed by thiamine-phosphate pyrophosphorylase: AzCIB_3881.
- Menaquinone => Menaquinol. Menaquinone + H+ + NADH <=> Menaquinol + NAD+ (R02964, EC 1.6.5.2). Catalysed by NAD(P)H dehydrogenase (quinone): AzCIB_1217, AzCIB_3542; NAD(P)H dehydrogenase (quinone): AzCIB_1100, AzCIB_4427.
- NAD+ => NADP+. ATP + NAD+ <=> ADP + NADP+ (R00104, EC 2.7.1.23). Catalysed by NAD+ kinase: AzCIB_3015.
- Dihydrofolate <=> Folate. Dihydrofolate + NAD+ <=> Folate + NADH + H+ (R02235, EC 1.5.1.3). Catalysed by dihydrofolate reductase: AzCIB_3194.
- Folate => Tetrahydrofolate. Tetrahydrofolate + 2 NAD+ <=> Folate + 2 NADH + 2 H+ (R00937, EC 1.5.1.3). Catalysed by dihydrofolate reductase: AzCIB_3194.
- Tetrahydrofolate <=> THF-L-glutamate. ATP + Tetrahydrofolate + L-Glutamate <=> ADP + Orthophosphate + THF-L-glutamate (R00942, EC 6.3.2.17). Catalysed by dihydrofolate synthase / folylpolyglutamate synthase: AzCIB_3033.
- Folate => Tetrahydrofolate. Tetrahydrofolate + 2 NADP+ <=> Folate + 2 NADPH + 2 H+ (R00940, EC 1.5.1.3). Catalysed by dihydrofolate reductase: AzCIB_3194.
- Dihydrofolate <=> Folate. Dihydrofolate + NADP+ <=> Folate + NADPH + H+ (R02236, EC 1.5.1.3). Catalysed by dihydrofolate reductase: AzCIB_3194.
- UDP-glucuronate <=> UDP-D-galacturonate (R01385, EC 5.1.3.6). Catalysed by UDP-glucuronate 4-epimerase: AzCIB_3842.
- 4-Amino-5-hydroxymethyl-2-methylpyrimidine => 4-Amino-2-methyl-5-(phosphooxymethyl)pyrimidine. ATP + 4-Amino-5-hydroxymethyl-2-methylpyrimidine <=> ADP + 4-Amino-2-methyl-5-(phosphooxymethyl)pyrimidine (R03471, EC 2.7.1.49). Catalysed by hydroxymethylpyrimidine/phosphomethylpyrimidine kinase: AzCIB_3865, AzCIB_3882.
- Enzyme N6-(dihydrolipoyl)lysine <=> Enzyme N6-(lipoyl)lysine. Enzyme N6-(dihydrolipoyl)lysine + NAD+ <=> Enzyme N6-(lipoyl)lysine + NADH + H+ (R07618, EC 1.8.1.4). Catalysed by dihydrolipoyl dehydrogenase: AzCIB_0982, AzCIB_1862, AzCIB_2286.
- L-Methionine => S-Adenosyl-L-methionine. Orthophosphate + Diphosphate + S-Adenosyl-L-methionine <=> ATP + L-Methionine + H2O (R00177, EC 2.5.1.6). Catalysed by S-adenosylmethionine synthetase: AzCIB_0466, AzCIB_1349.
- Nicotinamide => Nicotinate. Nicotinamide + H2O <=> Nicotinate + Ammonia (R01268, EC 3.5.1.19). Catalysed by nicotinamidase/pyrazinamidase: AzCIB_2751.
- Nicotinate => Nicotinate D-ribonucleotide. Nicotinate D-ribonucleotide + Diphosphate + ADP + Orthophosphate <=> Nicotinate + 5-Phospho-alpha-D-ribose 1-diphosphate + ATP + H2O + H+ (R01724, EC 6.3.4.21). Catalysed by nicotinate phosphoribosyltransferase: AzCIB_2752.
- Cob(I)alamin => Cobamide coenzyme. ATP + Cob(I)alamin <=> Triphosphate + Cobamide coenzyme (R01492, EC 2.5.1.17). Catalysed by cob(I)alamin adenosyltransferase: AzCIB_0899; cob(I)alamin adenosyltransferase: AzCIB_0522.
- Biopterin => Tetrahydrobiopterin. Tetrahydrobiopterin + 2 NADP+ <=> Biopterin + 2 NADPH + 2 H+ (R01812, EC 1.5.1.33). Catalysed by pteridine reductase: AzCIB_4275.
- L-Cysteine => [Enzyme]-S-sulfanylcysteine. [Enzyme]-cysteine + L-Cysteine <=> [Enzyme]-S-sulfanylcysteine + L-Alanine (R07460, EC 2.8.1.7). Catalysed by cysteine desulfurase: AzCIB_2771, AzCIB_2772.
- Reduced FMN => Dimethylbenzimidazole. Reduced FMN + Oxygen <=> Dimethylbenzimidazole + D-Erythrose 4-phosphate + H2O (R09083, EC 1.13.11.79). Catalysed by 5,6-dimethylbenzimidazole synthase: AzCIB_0846.
- Biopterin => 7,8-Dihydrobiopterin. 7,8-Dihydrobiopterin + NADP+ <=> Biopterin + NADPH + H+ (R12644, EC 1.5.1.33). Catalysed by pteridine reductase: AzCIB_4275.
- 7,8-Dihydrobiopterin => Tetrahydrobiopterin. Tetrahydrobiopterin + NADP+ <=> 7,8-Dihydrobiopterin + NADPH + H+ (R11765, EC 1.5.1.3, 1.5.1.33). Catalysed by dihydrofolate reductase: AzCIB_3194; pteridine reductase: AzCIB_4275.
- THF-polyglutamate <=> THF-polyglutamate. ATP + THF-polyglutamate(n) + L-Glutamate <=> ADP + Orthophosphate + THF-polyglutamate(n+1) (R04241, EC 6.3.2.17). Catalysed by dihydrofolate synthase / folylpolyglutamate synthase: AzCIB_3033.

[Other genes on the map]
- AzCIB_0394: hypothetical protein [K24843]

[Modules complete in this genome]
- Riboflavin biosynthesis, plants and bacteria, GTP => riboflavin/FMN/FAD (M00125)
- Tetrahydrofolate biosynthesis, GTP => THF (M00126)
- Adenine ribonucleotide biosynthesis, IMP => ADP,ATP (M00049)
- Pyrimidine ribonucleotide biosynthesis, UMP => UDP/UTP,CDP/CTP (M00052)
- NAD biosynthesis, aspartate => quinolinate => NAD (M00115)
- Ubiquinone biosynthesis, prokaryotes, chorismate (+ polyprenyl-PP) => ubiquinol (M00117)
- Glutathione biosynthesis, glutamate => glutathione (M00118)
- Coenzyme A biosynthesis, pantothenate => CoA (M00120)
- Heme biosynthesis, plants and bacteria, glutamate => heme (M00121)
- Biotin biosynthesis, pimeloyl-ACP/CoA => biotin (M00123)
- Pimeloyl-ACP biosynthesis, BioC-BioH pathway, malonyl-ACP => pimeloyl-ACP (M00572)
- Lipoic acid biosynthesis, plants and bacteria, octanoyl-ACP => dihydrolipoyl-E2/H (M00881)
- Molybdenum cofactor biosynthesis, GTP => molybdenum cofactor (M00880)
- Ubiquinone biosynthesis, O2-independent, prokaryotes, chorismate (+ polyprenyl-PP) => ubiquinol (M00989)
